One subsystem of L_lactis_310 (DriesClose/Validation-PaRMMoSaHN), a genome-scale metabolic model of an organism or community that the file does not name: 11 reactions and 4 genes.

- 2 Acetyl-CoA <=> CoA + Acetoacetyl-CoA in the cytosol. Acetyl-CoA:acetyl-CoA C-acetyltransferase (EC 2.3.1.16, 2.3.1.9), encoded by MAHDIM_08525 or MAHDIM_10125. KEGG R00238; MetaNetX MNXR95194.
- H+ + NADPH + Acetoacetyl-CoA => NADP + (R)-3-Hydroxybutanoyl-CoA in the cytosol. (R)-3-Hydroxybutanoyl-CoA:NADP+ oxidoreductase (EC 1.1.1.36), encoded by MAHDIM_04620 or MAHDIM_10140. KEGG R01977; MetaNetX MNXR107256.
- 2 H+ + NADPH + Acetoacetyl-CoA => NADP + 3-Hydroxybutanoyl-CoA in the cytosol. (S)-3-Hydroxybutanoyl-CoA:NADP+ oxidoreductase (EC 1.1.1.36), encoded by MAHDIM_04620 or MAHDIM_10140. KEGG R05576; MetaNetX MNXR109694.
- NAD + M_3_Hydroxybutyryl_CoA <=> 2 H+ + NADH + Acetoacetyl-CoA in the cytosol. 3_Hydroxybutyryl_CoA_reductase (EC 1.1.1.36), encoded by MAHDIM_04620 or MAHDIM_10140.
- Acetyl-CoA + Butyryl-CoA <=> CoA + 3-Oxohexanoyl-CoA in the cytosol. butanoyl-CoA:acetyl-CoA C-butanoyltransferase (EC 2.3.1.9, 2.3.1.16), encoded by MAHDIM_08525 or MAHDIM_10125. KEGG R01177; MetaNetX MNXR95196.
- H+ + NADPH + 3-Oxohexanoyl-CoA <=> NADP + (R)-Hydroxyhexanoyl-CoA in the cytosol. (3R)-3-Hydroxyacyl-CoA:NADP+ oxidoreductase (EC 1.1.1.36), encoded by MAHDIM_04620 or MAHDIM_10140.
- NADP + (R)-3-Hydroxyacyl-CoA <=> H+ + NADPH + 3-Oxoacyl-CoA in the cytosol. (3R)-3-Hydroxyacyl-CoA:NADP+ oxidoreductase (EC 1.1.1.36), encoded by MAHDIM_04620 or MAHDIM_10140. KEGG R01779; MetaNetX MNXR107165.
- H+ + NADPH + 3-Oxodecanoyl-CoA <=> NADP + (R)-Hydroxydecanoyl-CoA in the cytosol. (3R)-3-Hydroxyacyl-CoA:NADP+ oxidoreductase (EC 1.1.1.36), encoded by MAHDIM_04620 or MAHDIM_10140.
- H+ + NADPH + 3-Oxododecanoyl-CoA <=> NADP + (R)-3-Hydroxydodecanoyl-CoA in the cytosol. (R)-Hydroxyacyl-CoA:NADP oxidoreductase (EC 1.1.1.36), encoded by MAHDIM_04620 or MAHDIM_10140.
- H+ + NADPH + 3-Oxotetradecanoyl-CoA <=> NADP + (R)-3-hydroxytetradecanoyl-coa in the cytosol. (3R)-3-Hydroxyacyl-CoA:NADP+ oxidoreductase (EC 1.1.1.36), encoded by MAHDIM_04620 or MAHDIM_10140.
- H+ + NADPH + 3-Oxooctanoyl-CoA <=> NADP + (R)-Hydroxyoctanoyl-CoA in the cytosol. (3R)-3-Hydroxyacyl-CoA:NADP+ oxidoreductase (EC 1.1.1.36), encoded by MAHDIM_04620 or MAHDIM_10140.

Subsystem: polyhydroxybutanoate biosynthesis